One subsystem of Core_model_1_0_0_alpha (Subasree514/Flux_Simulations), a genome-scale metabolic model of an organism or community that the file does not name: 3 reactions.

reaction | equation | compartment | EC | gene rule | PMID
ALANINE-AMINOTRANSFERASE-RXN:Alanine aminotransferase | 2-KETOGLUTARATE + L-ALPHA-ALANINE ⇌ L-Glutamate + Pyruvate | cytoplasm | 2.6.1.2 | - | -
ALANINE-AMINOTRANSFERASE-RXN:Alanine aminotransferase | 2-KETOGLUTARATE + L-ALPHA-ALANINE ⇌ L-Glutamate + Pyruvate | mitochondrion | 2.6.1.2 | - | -
ALANINE-AMINOTRANSFERASE-RXN:Alanine aminotransferase | 2-KETOGLUTARATE + L-ALPHA-ALANINE ⇌ L-Glutamate + Pyruvate | peroxisome | 2.6.1.2 | - | -

Subsystem: L-alanine biosynthesis II